putrescine degradation V in an organism or community that the file does not name
Subsystem of ecoli_k12 (kshitijtandon/fisabio-gapseq-workshop), a genome-scale metabolic model of an organism or community that the file does not name. It holds 3 reactions and 8 genes.

1. 3-aminopropanal:NAD+ oxidoreductase (rxn00653_c0), EC 1.2.1.5
   2 H+ + NADH + beta-Alanine <-> H2O + NAD + 3-Aminopropanal  (cytosol)
   Genes: NP_414846.1 or NP_415816.1 or NP_415903.4 or NP_415933.1 or NP_415961.1 or NP_416042.2 or NP_417147.1 or NP_418045.4

2. 4-aminobutanal:NAD+ 1-oxidoreductase (rxn01851_c0), EC 1.2.1.19, 1.5.1.35
   H2O + NAD + 4-Aminobutanal -> 2 H+ + NADH + GABA  (cytosol)
   Genes: NP_414846.1 or NP_415816.1 or NP_415903.4 or NP_415933.1 or NP_415961.1 or NP_416042.2 or NP_417147.1 or NP_418045.4

3. 1-pyrroline dehydrogenase (rxn13788_c0), EC 1.2.1.19, 1.5.1.35
   2 H2O + NAD + 1-Pyrroline -> 2 H+ + NADH + GABA  (cytosol)
   Genes: NP_414846.1 or NP_415816.1 or NP_415903.4 or NP_415933.1 or NP_415961.1 or NP_416042.2 or NP_417147.1 or NP_418045.4